A KEGG organism pathway
Organism: Streptomyces sp. JH002 (Prokaryotes > Bacteria > Actinomycetota > Streptomyces)
Derived from the reference map by orthology, which does not show that the pathway is active here.

Reactions:
  L-Glutamate => gamma-L-Glutamyl-L-cysteine. ATP + L-Glutamate + L-Cysteine <=> ADP + Orthophosphate + gamma-L-Glutamyl-L-cysteine (R00894, EC 6.3.2.2). Catalysed by glutamate---cysteine ligase: egtA (H7827_07615); glutamate---cysteine ligase / carboxylate-amine ligase: H7827_15750.
  5-Oxoproline => L-Glutamate. ATP + 5-Oxoproline + 2 H2O <=> ADP + Orthophosphate + L-Glutamate (R00251, EC 3.5.2.9). Catalysed by 5-oxoprolinase (ATP-hydrolysing): H7827_25265; 5-oxoprolinase (ATP-hydrolysing) subunit A: H7827_16270.
  Glutathione => Cys-Gly + L-Glutamate. Glutathione + H2O <=> Cys-Gly + L-Glutamate (R00494, EC 3.4.19.13). Catalysed by gamma-glutamyltranspeptidase / glutathione hydrolase: H7827_04195.
  Cys-Gly => Glycine + L-Cysteine. Cys-Gly + H2O <=> L-Cysteine + Glycine (R00899, EC 3.4.11.1, 3.4.11.2). Catalysed by leucyl aminopeptidase: H7827_23155; aminopeptidase N: pepN (H7827_20525), pepN (H7827_23945).
  Glutathione + L-Amino acid => (5-L-Glutamyl)-L-amino acid + Cys-Gly. Glutathione + L-Amino acid <=> Cys-Gly + (5-L-Glutamyl)-L-amino acid (R01262, EC 2.3.2.2). Catalysed by gamma-glutamyltranspeptidase / glutathione hydrolase: H7827_04195.
  R-S-Glutathione => R-S-Cysteinylglycine + L-Glutamate. R-S-Glutathione + H2O <=> R-S-Cysteinylglycine + L-Glutamate (R03916, EC 2.3.2.2). Catalysed by gamma-glutamyltranspeptidase / glutathione hydrolase: H7827_04195.
  R-S-Cysteinylglycine => S-Substituted L-cysteine + Glycine. R-S-Cysteinylglycine + H2O <=> S-Substituted L-cysteine + Glycine (R04951, EC 3.4.11.1, 3.4.11.2). Catalysed by leucyl aminopeptidase: H7827_23155; aminopeptidase N: pepN.
  NADP+ => NADPH. Isocitrate + NADP+ <=> 2-Oxoglutarate + CO2 + NADPH + H+ (R00267, EC 1.1.1.42). Catalysed by isocitrate dehydrogenase: H7827_10970.
  NADP+ => NADPH. 6-Phospho-D-gluconate + NADP+ <=> D-Ribulose 5-phosphate + CO2 + NADPH + H+ (R01528, EC 1.1.1.44). Catalysed by 6-phosphogluconate dehydrogenase: gndA (H7827_02050), gnd (H7827_14760).
  NADP+ => NADPH. beta-D-Glucose 6-phosphate + NADP+ <=> D-Glucono-1,5-lactone 6-phosphate + NADPH + H+ (R02736, EC 1.1.1.363, 1.1.1.49). Catalysed by glucose-6-phosphate 1-dehydrogenase: zwf (H7827_24220).

Name of this pathway: Glutathione metabolism - Streptomyces sp. JH002
KEGG pathway strj00480
Class: Metabolism > Metabolism of other amino acids
